Chloroalkane and chloroalkene degradation in Lacticaseibacillus rhamnosus
Subsystem of Lactobacillus rhamnosus strain BFE5264 (Tjmoutinho/Lactobacillus), a genome-scale metabolic model of Lacticaseibacillus rhamnosus. It holds 3 reactions and 3 genes.
The model file names no subsystems; reactions are grouped by the subsystem or pathway that their identifiers have in BiGG, VMH, KEGG or MetaCyc, so a group may be only a fragment of its pathway.

1. trans-3-Chloro-2-propene-1-ol:NAD+ oxidoreductase, EC 1.1.1.1
   NAD + trans-3-Chloro-2-propene-1-ol <=> NADH + H+ + 3-Chloroallyl aldehyde  (cytosol)
   Genes: 47715_._247_._peg_._1974 or 47715_._247_._peg_._2970

2. cis-3-Chloro-2-propene-1-ol:NAD+ oxidoreductase, EC 1.1.1.1
   NAD + cis-3-Chloro-2-propene-1-ol <=> NADH + H+ + cis-3-Chloroallyl aldehyde  (cytosol)
   Genes: 47715_._247_._peg_._1974 or 47715_._247_._peg_._2970

3. dichloromethane chloride-lyase (adding H2O; chloride-hydrolysing; formaldehyde-forming), EC 4.5.1.3
   H2O + Dichloromethane <=> Formaldehyde + 2 H+ + 2 Cl-  (cytosol)
   Genes: 47715_._247_._peg_._48